Pathway: O-Antigen nucleotide sugar biosynthesis - Brachybacterium sp. NBEC-018
KEGG pathway brha00541
Organism: Brachybacterium sp. NBEC-018 (Prokaryotes > Bacteria > Actinomycetota > Brachybacterium)
Genes are placed on KEGG's reference pathway by orthology. The organism may not use every step.
Only part of this genome's gene assignments is listed here.
Class: Metabolism > Glycan biosynthesis and metabolism

## UDP-ManNAcA biosynthesis, UDP-GlcNAc => UDP-ManNAcA (module M01014, complete in this genome)
(1) UDP-N-acetyl-alpha-D-glucosamine <=> UDP-N-acetyl-D-mannosamine (R00420, EC 5.1.3.14). Catalysed by UDP-N-acetylglucosamine 2-epimerase (non-hydrolysing): wecB (NLU66_05580), wecB (NLU66_09190).
(2) UDP-N-acetyl-D-mannosamine => UDP-N-acetyl-D-mannosaminouronate. UDP-N-acetyl-D-mannosamine + 2 NAD+ + H2O <=> UDP-N-acetyl-D-mannosaminouronate + 2 NADH + 2 H+ (R03317, EC 1.1.1.336). Catalysed by UDP-N-acetyl-D-mannosaminuronic acid dehydrogenase: wecC (NLU66_05615).

## Further reactions
  dTDP-glucose => dTDP-4-oxo-6-deoxy-D-glucose. dTDP-glucose <=> dTDP-4-oxo-6-deoxy-D-glucose + H2O (R06513, EC 4.2.1.46). Catalysed by dTDP-glucose 4,6-dehydratase: rfbB (NLU66_05555).
  N-Acetyl-alpha-D-glucosamine 1-phosphate => UDP-N-acetyl-alpha-D-glucosamine. UTP + N-Acetyl-alpha-D-glucosamine 1-phosphate <=> Diphosphate + UDP-N-acetyl-alpha-D-glucosamine (R00416, EC 2.7.7.23). Catalysed by bifunctional UDP-N-acetylglucosamine pyrophosphorylase / glucosamine-1-phosphate N-acetyltransferase: glmU (NLU66_13310).

## Modules complete in this genome
  dTDP-L-Rha biosynthesis, Glc-1P => dTDP-L-Rha (M00793)
  UDP-ManNAcA biosynthesis, UDP-GlcNAc => UDP-ManNAcA (M01014)
